# Nitrogen cycle - Mycobacterium haemophilum
KEGG pathway mhad01310
Organism: Mycobacterium haemophilum (Prokaryotes > Bacteria > Actinomycetota > Mycobacterium)
The steps and any description are KEGG's general ones. This genome's genes are matched to them by orthology.
Class: Pathway map

Dissimilatory nitrate reduction, nitrate => ammonia (module M00530, complete in this genome):
(1) Nitrate => Nitrite. Nitrite + Acceptor + H2O <=> Nitrate + Reduced acceptor (R00798, EC 1.7.99.-). Catalysed by nitrate reductase / nitrite oxidoreductase, alpha subunit: B586_07365; nitrate reductase / nitrite oxidoreductase, beta subunit: narY (B586_07370); nitrate reductase gamma subunit: B586_07380. Alternatively: Nitrate + Hydroquinone <=> Nitrite + Quinone + H2O (R09497, EC 1.7.5.1). Catalysed by nitrate reductase / nitrite oxidoreductase, alpha subunit: B586_07365; nitrate reductase / nitrite oxidoreductase, beta subunit: narY; nitrate reductase gamma subunit: B586_07380.
(2) Nitrite => Ammonia. Ammonia + 3 NAD+ + 2 H2O <=> Nitrite + 3 NADH + 3 H+ (R00787, EC 1.7.1.15). Catalysed by nitrite reductase (NADH) large subunit: B586_01000; nitrite reductase (NADH) small subunit: B586_00995.

Modules complete in this genome:
  Dissimilatory nitrate reduction, nitrate => ammonia (M00530)
